One subsystem of SRR9206191.asm1 (Gibbons-Lab/2021_microbiome_course_data), a genome-scale metabolic model of an organism or community that the file does not name: 3 reactions and 4 genes.
The model file names no subsystems; reactions are grouped by the subsystem or pathway that their identifiers have in BiGG, VMH, KEGG or MetaCyc, so a group may be only a fragment of its pathway.

reaction | equation | compartment | EC | gene rule | PMID
Anthranilate synthase 2 | Chorismate + Ammonium -> Anthranilate + H2O + H+ + Pyruvate | cytosol | 4.1.3.27 | k141_76_4 or k141_76_5 or (k141_76_4 and k141_76_5) | -
L-Arogenate hydro-lyase | L-Arogenate -> CO2 + H2O + L-Phenylalanine | cytosol | 4.2.1.51, 4.2.1.91 | k141_33_230 | -
Quinate dehydrogenase  NADP | NADP+ + Quinate <-> 3-Dehydroquinate + H+ + NADPH | cytosol | - | k141_111_123 | -

Genes: k141_76_4, k141_76_5, k141_33_230, k141_111_123

Subsystem: Phenylalanine, tyrosine and tryptophan biosynthesis